2016_06_29_EIs (marichards/methanococcus): Peptidoglycan Biosynthesis
Organism: an organism or community that the file does not name
6 reactions and 4 genes.

reaction | equation | compartment | EC | gene rule | PMID
Acetyl-CoA:D-glucosamine-1-phosphate N-acetyltransferase | D-Glucosamine1-phosphate + Acetyl-CoA => H+ + N-Acetyl-D-glucosamine1-phosphate + CoA | cytosol | 2.3.1.157, 2.3.1.4 | MMP1076 and MMP1076 | -
UTP:N-acetyl-alpha-D-glucosamine-1-phosphate uridylyltransferase | N-Acetyl-D-glucosamine1-phosphate + UTP <=> PPi + UDP-N-acetylglucosamine | cytosol | 2.7.7.23 | MMP1076 and MMP1076 | -
UDP-N-acetylglucosamine-N-acetylmuramyl-(pentapeptide)pyrophosphoryl-undecaprenol N-acetylglucosamine transferase | UDP-N-acetylglucosamine + Undecaprenyl-diphospho-N-acetylmuramoyl-L-alanyl-D-glutamyl-meso-2-6-diaminopimeloyl-D-alanyl-D-alanine => UDP + Undecaprenyl-diphospho-N-acetylmuramoyl--N-acetylglucosamine-L-ala-D-glu-meso-2-6-diaminopimeloyl-D-ala-D-ala | cytosol | 2.4.1.227 | MMP0403 | -
Undecaprenyl-diphospho-N-acetylmuramoyl-(N-acetylglucosamine)- | ATP + NH3 + Undecaprenyl-diphospho-N-acetylmuramoyl--N-acetylglucosamine-L-ala-D-glu-meso-2-6-diaminopimeloyl-D-ala-D-ala => H+ + Phosphate + ADP + Undecaprenyl-diphospho-N-acetylmuramoyl-(N-acetylglucosamine)-L-alanyl-D-glutaminyl-meso-2,6-diaminopimeloyl-D-alanyl-D-alanine | cytosol | 6.3.1.2 | MMP1206 | -
Undecaprenyl-diphospho-N-acetylmuramoyl-(N-acetylglucosamine)- | ATP + NH3 + Undecaprenyl-diphospho-N-acetylmuramoyl-(N-acetylglucosamine)-L-alanyl-gamma-D-glutamyl-L-lysyl-D-alanyl-D-alanine => H+ + Phosphate + ADP + Undecaprenyl-diphospho-N-acetylmuramoyl-(N-acetylglucosamine)-L-alanyl-D-isoglutaminyl-L-lysyl-D-alanyl-D-alanine | cytosol | 6.3.1.2 | MMP1206 | -
UDPMurAc(oyl-L-Ala-D-gamma-Glu-L-Lys-D-Ala-D-Ala):undecaprenyl- | Undecaprenylphosphate + UDP-N-acetylmuramoyl-L-alanyl-D-glutamyl-6-carboxy-L-lysyl-D-alanyl- D-alanine => UMP + Undecaprenyl-diphospho-N-acetylmuramoyl-L-alanyl-D-glutamyl-meso-2-6-diaminopimeloyl-D-alanyl-D-alanine | cytosol | 2.7.8.13 | MMP1423 | -

Genes: MMP1076, MMP1206, MMP0403, MMP1423